De Novo Triacylglycerol Biosynthesis TG(14:0/22:6(4Z,7Z,10Z,13Z,16Z,19Z)/24:0) (SMP0016902, PW017777)

Organism: Homo sapiens
Category: Metabolic

Reactions:
1. NADH + Dihydroxyacetone phosphate + Hydrogen Ion => NAD + Glycerol 3-phosphate; enzyme: Glycerol-3-phosphate dehydrogenase [NAD(+)], cytoplasmic (GPD1)
2. Tetradecanoyl-CoA + Glycerol 3-phosphate => Coenzyme A + LPA(14:0/0:0); enzyme: Glycerol-3-phosphate acyltransferase 1, mitochondrial (GPAM)
3. Docosahexaenoyl-CoA + LPA(14:0/0:0) => Coenzyme A + PA(14:0/22:6(4Z,7Z,10Z,13Z,16Z,19Z)); enzyme: 1-acyl-sn-glycerol-3-phosphate acyltransferase alpha (AGPAT1)
4. Water + PA(14:0/22:6(4Z,7Z,10Z,13Z,16Z,19Z)) => DG(14:0/22:6(4Z,7Z,10Z,13Z,16Z,19Z)/0:0) + Phosphate; enzyme: Phosphatidate phosphatase LPIN1 (LPIN1)
5. Tetracosanoyl-CoA + DG(14:0/22:6(4Z,7Z,10Z,13Z,16Z,19Z)/0:0) => Coenzyme A + TG(14:0/22:6(4Z,7Z,10Z,13Z,16Z,19Z)/24:0); enzyme: Diacylglycerol O-acyltransferase 1 (DGAT1)

Linked pathways:
Glycolysis via Dihydroxyacetone phosphate

Proteins:
Glycerol-3-phosphate acyltransferase 1, mitochondrial (GPAM, Q9HCL2); Glycerol-3-phosphate dehydrogenase [NAD(+)], cytoplasmic (GPD1, P21695); 1-acyl-sn-glycerol-3-phosphate acyltransferase alpha (AGPAT1, Q99943); Diacylglycerol O-acyltransferase 1 (DGAT1, O75907); Phosphatidate phosphatase LPIN1 (LPIN1, Q14693)

Metabolites:
Coenzyme A; DG(14:0/22:6(4Z,7Z,10Z,13Z,16Z,19Z)/0:0); Dihydroxyacetone phosphate; Docosahexaenoyl-CoA; Glycerol 3-phosphate; Hydrogen Ion; LPA(14:0/0:0); NAD; NADH; PA(14:0/22:6(4Z,7Z,10Z,13Z,16Z,19Z)); Phosphate; TG(14:0/22:6(4Z,7Z,10Z,13Z,16Z,19Z)/24:0); Tetracosanoyl-CoA; Tetradecanoyl-CoA; Water

Description:
A triglyceride (TG, triacylglycerol, TAG, or triacylglyceride) is an ester derived from glycerol and three fatty acids. Triglycerides are the main constituents of body fat in humans and other animals, as well as vegetable fat. They are also present in the blood to enable the bidirectional transference of adipose fat and blood glucose from the liver, and are a major component of human skin oils. (Wikipedia) De novo biosynthesis of triglycerides is also known as the phosphatidic acid pathway, and it is mainly associated with the liver and adipose tissue. All membrane-localized enzymes are coloured dark green in the image. First, dihydroxyacetone phosphate (or glycerone phosphate) from glycolysis is used by the cytosolic enzyme glycerol-3-phosphate dehydrogenase [NAD(+)] to synthesize sn-glycerol 3-phosphate. Second, the mitochondrial outer membrane enzyme glycerol-3-phosphate acyltransferase esterifies an acyl-group to the sn-1 position of sn-glycerol 3-phosphate to form 1-acyl-sn-glycerol 3-phosphate (lysophosphatidic acid or LPA). The next three steps are localized to the endoplasmic reticulum membrane. The enzyme 1-acyl-sn-glycerol-3-phosphate acyltransferase converts LPA into phosphatidic acid (1,2-diacyl-sn-glycerol 3-phosphate) by esterifying an acyl-group to the sn-2 position of the glycerol backbone. Next, magnesium-dependent phosphatidate phosphatase catalyzes the conversion of phosphatidic acid into diacylglycerol. Last, the enzyme diacylglycerol O-acyltransferase synthesizes triacylglycerol from diacylglycerol and a fatty acyl-CoA.

References:
PMID 18238778, PMID 21873652, PMID 16214399, PMID 8944226, PMID 24549054, PMID 7772607, PMID 14702039, PMID 17974005